A KEGG organism pathway
Organism: Clostridium botulinum A ATCC 3502 (Prokaryotes > Bacteria > Clostridia > Clostridium)
Genes are placed on KEGG's reference pathway by orthology. The organism may not use every step.
Only part of this genome's gene assignments is listed here.

Genes
* rpoA (CBO3452): DNA-directed RNA polymerase alpha chain [K03040; EC 2.7.7.6]
* rpoB (CBO3488): DNA-directed RNA polymerase beta chain [K03043; EC 2.7.7.6]
* rpoC (CBO3487): DNA-directed RNA polymerase beta' chain [K03046; EC 2.7.7.6]
* CBO2512A: putative DNA-directed RNA polymerase omega chain [K03060; EC 2.7.7.6]

This pathway is RNA polymerase - Clostridium botulinum A ATCC 3502.
KEGG pathway cbo03020
Class: Genetic Information Processing > Transcription
